One subsystem of AGORA2 Streptococcus oralis Uo5, a genome-scale metabolic model of Streptococcus oralis Uo5, version 2.01: 62 reactions and 30 genes.

1. deoxycytidine kinase, EC 2.7.1.74
   ATP + Deoxycytidine <-> ADP + dCMP + H+  (cytosol)

2. Cytidylate Kinase (dCMP), EC 2.7.4.13, 2.7.4.14, 2.7.4.25
   ATP + dCMP <-> ADP + dCDP  (cytosol)
   Genes: g.3717.peg.1333

3. adenylate kinase (dCTP)
   AMP + dCTP <-> ADP + dCDP  (cytosol)
   Genes: 927666.3.1631_17.peg

4. Nucleoside-Diphosphate Kinase (ATP:dCDP), EC 2.7.4.6
   ATP + dCDP <-> ADP + dCTP  (cytosol)
   Genes: g.3717.peg.318

5. Adenylate Kinase, EC 2.7.4.3
   AMP + ATP <-> 2 ADP  (cytosol)
   Genes: 927666.3.1631_17.peg

6. Adentylate Kinase (GTP), EC 2.7.4.10, 2.7.4.4
   AMP + GTP <-> ADP + GDP  (cytosol)
   Genes: 927666.3.1631_17.peg

7. Adenylate Cyclase, EC 4.6.1.1
   ATP -> 3,5-cyclic AMP(1-) + Diphosphate  (cytosol)
   Genes: g.3717.peg.1199 or g.3717.peg.1199

8. ADPribose Diphosphatase, EC 3.6.1.13
   ADPribose + H2O -> AMP + 2 H+ + alpha-D-Ribose 5-phosphate  (cytosol)
   Genes: g.3717.peg.742

9. 3, 5-Bisphosphate Nucleotidase, EC 3.1.3.7, 3.1.3.97
   H2O + adenosine 3,5-bismonophosphate(4-) -> AMP + phosphate  (cytosol)

10. ATPcytidine 5-Phosphotransferase, EC 2.7.1.213, 2.7.1.48
   ATP + Cytidine -> ADP + CMP + H+  (cytosol)
   Genes: g.3717.peg.1197

11. cytidine kinase (GTP), EC 2.7.1.213, 2.7.1.48
   Cytidine + GTP -> CMP + GDP + H+  (cytosol)
   Genes: g.3717.peg.1197

12. Cytidylate Kinase (CMP), EC 2.7.4.14, 2.7.4.25
   ATP + CMP <-> ADP + CDP  (cytosol)
   Genes: g.3717.peg.1333

13. adenylate kinase (CTP)
   AMP + CTP <-> ADP + CDP  (cytosol)
   Genes: 927666.3.1631_17.peg

14. Nucleoside-Diphosphate Kinase (ATP:CDP), EC 2.7.4.6
   ATP + CDP <-> ADP + CTP  (cytosol)
   Genes: g.3717.peg.318

15. ribonucleoside-triphosphate reductase (CTP), EC 1.17.4.2
   CTP + Reduced thioredoxin -> dCTP + H2O + Oxidized thioredoxin  (cytosol)
   Genes: g.3717.peg.926

16. Ribonucleoside-Diphosphate Reductase (CDP), EC 1.17.4.1
   CDP + Reduced thioredoxin -> dCDP + H2O + Oxidized thioredoxin  (cytosol)
   Genes: g.3717.peg.1160 and g.3717.peg.1631 and g.3717.peg.273

17. Deoxyguanylate Kinase (dGMP:ATP), EC 2.7.4.12, 2.7.4.13, 2.7.4.8
   ATP + dGMP <-> ADP + dGDP  (cytosol)
   Genes: g.3717.peg.425 or g.3717.peg.425

18. adenylate kinase (dGTP)
   AMP + dGTP <-> ADP + dGDP  (cytosol)
   Genes: 927666.3.1631_17.peg

19. Nucleoside-Diphosphate Kinase (ATP:dGDP), EC 2.7.4.6
   ATP + dGDP <-> ADP + dGTP  (cytosol)
   Genes: g.3717.peg.318

20. Nucleoside triphosphate tripolyhydrolase, EC 3.1.5.1
   dGTP + H2O -> Deoxyguanosine + triphosphate(5-)  (cytosol)
   Genes: g.3717.peg.851

21. adenylate kinase (Inorganic triphosphate), EC 2.7.4.3
   AMP + triphosphate(5-) <-> ADP + Diphosphate  (cytosol)
   Genes: g.3717.peg.565

22. Deoxyuridine Kinase (ATP:Deoxyuridine), EC 2.7.1.145, 2.7.1.21
   ATP + Deoxyuridine -> ADP + dUMP + H+  (cytosol)
   Genes: g.3717.peg.1569

23. Thymidylate Synthase, EC 2.1.1.45
   dUMP + 5,10-Methylenetetrahydrofolate -> 7,8-Dihydrofolate + dTMP  (cytosol)
   Genes: 927666.3.613_20.peg

24. DTMP Kinase, EC 2.7.4.12, 2.7.4.13, 2.7.4.9
   ATP + dTMP -> ADP + dTDP  (cytosol)
   Genes: g.3717.peg.689

25. adenylate kinase (dTTP)
   AMP + dTTP <-> ADP + dTDP  (cytosol)
   Genes: 927666.3.1631_17.peg

26. Nucleoside-Diphosphate Kinase (ATP:dTDP), EC 2.7.4.6
   ATP + dTDP <-> ADP + dTTP  (cytosol)
   Genes: g.3717.peg.318

27. ATP:dUMP Phosphotransferase, EC 3.2.1.18
   ATP + dUMP <-> ADP + dUDP  (cytosol)
   Genes: g.3717.peg.425

28. adenylate kinase (dUTP)
   AMP + dUTP <-> ADP + dUDP  (cytosol)
   Genes: 927666.3.1631_17.peg

29. Nucleoside-Diphosphate Kinase (ATP:dUDP), EC 2.7.4.6
   ATP + dUDP <-> ADP + dUTP  (cytosol)
   Genes: g.3717.peg.318

30. Deoxyuridine Phosphorylase, EC 2.4.2.1, 2.4.2.2, 2.4.2.3, 2.4.2.4
   Deoxyuridine + phosphate <-> 2-Deoxy-D-ribose 1-phosphate + uracil  (cytosol)
   Genes: (g.3717.peg.788 or g.3717.peg.46) or g.3717.peg.1409

31. Nucleoside-Diphosphate Kinase (ATP:GDP), EC 2.7.4.6
   ATP + GDP <-> ADP + GTP  (cytosol)
   Genes: g.3717.peg.318

32. Nucleoside-Diphosphate Kinase (ATP:UDP), EC 2.7.4.6
   ATP + UDP <-> ADP + UTP  (cytosol)
   Genes: 927666.3.1591_16.peg

33. CTP Synthase (NH3), EC 6.3.4.2
   ATP + Ammonium + UTP -> ADP + CTP + 2 H+ + phosphate  (cytosol)
   Genes: g.3717.peg.1219 or g.3717.peg.803

34. UTPcytidine 5-phosphotransferase, EC 2.7.1.48
   Cytidine + UTP -> CMP + H+ + UDP  (cytosol)
   Genes: g.3717.peg.1197

35. ribonucleoside-triphosphate reductase (UTP), EC 1.17.4.2
   Reduced thioredoxin + UTP -> dUTP + H2O + Oxidized thioredoxin  (cytosol)
   Genes: g.3717.peg.926

36. Uridine triphosphate:AMP phosphotransferase, EC 2.7.4.10
   AMP + UTP <-> ADP + UDP  (cytosol)
   Genes: 927666.3.1631_17.peg

37. 5-Nucleotidase (dAMP), EC 3.1.3.5, 3.1.3.89
   dAMP(2-) + H2O -> 2-deoxyadenosine + phosphate  (cytosol)
   Genes: g.3717.peg.826

38. 5-Nucleotidase (AMP), EC 3.1.3.5
   AMP + H2O -> Adenosine + phosphate  (cytosol)
   Genes: g.3717.peg.826

39. Adenosine Kinase, EC 2.7.1.20, 2.7.1.74
   Adenosine + ATP -> ADP + AMP + H+  (cytosol)
   Genes: g.3717.peg.645

40. Purine-Nucleoside Phosphorylase (Adenosine), EC 2.4.2.1
   Adenosine + phosphate <-> Adenine + alpha-D-Ribose 1-phosphate  (cytosol)
   Genes: g.3717.peg.788 or g.3717.peg.46

41. Purine-Nucleoside Phosphorylase (Xanthosine), EC 2.4.2.-, 2.4.2.1
   phosphate + xanthosine <-> alpha-D-Ribose 1-phosphate + Xanthine  (cytosol)
   Genes: g.3717.peg.46 or g.3717.peg.788

42. 5-Nucleotidase (dGMP), EC 3.1.3.5, 3.1.3.89
   dGMP + H2O -> Deoxyguanosine + phosphate  (cytosol)
   Genes: g.3717.peg.826

43. Ribonucleoside-Diphosphate Reductase (ADP), EC 1.17.4.1
   ADP + Reduced thioredoxin -> dADP + H2O + Oxidized thioredoxin  (cytosol)
   Genes: g.3717.peg.273 and g.3717.peg.1160 and g.3717.peg.1631

44. adenylate kinase (dATP)
   AMP + dATP <-> ADP + dADP  (cytosol)
   Genes: 927666.3.1631_17.peg

45. guanylate kinase (GMPdATP), EC 2.7.4.8
   dATP + GMP <-> dADP + GDP  (cytosol)
   Genes: g.3717.peg.425

46. Nucleoside-Diphosphate Kinase (ATP:dADP), EC 2.7.4.6
   ATP + dADP <-> ADP + dATP  (cytosol)
   Genes: g.3717.peg.318

47. ATP:AMP Phosphotransferase Ec:2.7.4.11
   ATP + dAMP(2-) <-> ADP + dADP  (cytosol)
   Genes: g.3717.peg.565 or g.3717.peg.751

48. Ribonucleoside-Diphosphate Reductase (GDP), EC 1.17.4.1
   GDP + Reduced thioredoxin -> dGDP + H2O + Oxidized thioredoxin  (cytosol)
   Genes: g.3717.peg.273 and g.3717.peg.1631 and g.3717.peg.1160

49. Ribonucleoside-Diphosphate Reductase (UDP), EC 1.17.4.1
   Reduced thioredoxin + UDP -> dUDP + H2O + Oxidized thioredoxin  (cytosol)
   Genes: g.3717.peg.273 and g.3717.peg.1631 and g.3717.peg.1160

50. ribonucleoside-triphosphate reductase (ATP), EC 1.17.4.2
   ATP + Reduced thioredoxin -> dATP + H2O + Oxidized thioredoxin  (cytosol)
   Genes: g.3717.peg.926

51. ribonucleoside-triphosphate reductase (GTP), EC 1.17.4.2
   GTP + Reduced thioredoxin -> dGTP + H2O + Oxidized thioredoxin  (cytosol)
   Genes: g.3717.peg.926

52. Thymidine Kinase (ATP:Thymidine), EC 2.7.1.145, 2.7.1.21
   ATP + Thymidine -> ADP + dTMP + H+  (cytosol)
   Genes: g.3717.peg.1569

53. UMP Kinase, EC 2.7.4.14, 2.7.4.22, 2.7.4.4
   ATP + UMP <-> ADP + UDP  (cytosol)
   Genes: 927666.3.peg.1120

54. Adenylosuccinate Synthase, EC 6.3.4.4
   L-aspartate + GTP + IMP -> N6-(1,2-Dicarboxyethyl)-AMP + GDP + 2 H+ + phosphate  (cytosol)
   Genes: 927666.3.16.peg

55. ITPcytidine 5-phosphotransferase, EC 2.7.4.14
   Cytidine + ITP(3-) -> CMP + H+ + IDP(3-)  (cytosol)
   Genes: g.3717.peg.1333

56. Nucleoside-Diphosphate Kinase (ATP:IDP), EC 2.7.4.6
   ATP + IDP(3-) <-> ADP + ITP(3-)  (cytosol)
   Genes: g.3717.peg.318

57. Guanylate Kinase (GMP:ATP), EC 2.7.4.8
   ATP + GMP <-> ADP + GDP  (cytosol)
   Genes: g.3717.peg.425 or g.3717.peg.425

58. GMP Reductase, EC 1.7.1.7
   GMP + 2 H+ + NADPH -> IMP + NADP+ + Ammonium  (cytosol)
   Genes: 927666.3.792.peg

59. IMP Dehydrogenase, EC 1.1.1.205
   H2O + IMP + NAD+ -> H+ + NADH + Xanthosine 5-phosphate  (cytosol)
   Genes: 927666.3.1031_19.peg

60. GMP Synthase, EC 6.3.5.2
   ATP + L-glutamine + H2O + Xanthosine 5-phosphate -> AMP + L-glutamate + GMP + 2 H+ + Diphosphate  (cytosol)
   Genes: 927666.3.1840_17.peg

61. 5-Nucleotidase (GMP), EC 3.1.3.5
   GMP + H2O -> Guanosine + phosphate  (cytosol)
   Genes: g.3717.peg.826

62. 5-Nucleotidase (XMP), EC 3.1.3.5
   H2O + Xanthosine 5-phosphate -> phosphate + xanthosine  (cytosol)
   Genes: g.3717.peg.826

Genes: 927666.3.1631_17.peg, g.3717.peg.565, g.3717.peg.1199, g.3717.peg.645, g.3717.peg.742, 927666.3.16.peg, g.3717.peg.1219, g.3717.peg.803, g.3717.peg.1197, g.3717.peg.1333, g.3717.peg.425, g.3717.peg.689, g.3717.peg.1569, g.3717.peg.788, g.3717.peg.46, g.3717.peg.1409, 927666.3.792.peg, 927666.3.1840_17.peg, 927666.3.1031_19.peg, g.3717.peg.318, 927666.3.1591_16.peg, g.3717.peg.826, g.3717.peg.851, g.3717.peg.273, g.3717.peg.1160, g.3717.peg.1631, g.3717.peg.926, 927666.3.613_20.peg, 927666.3.peg.1120, g.3717.peg.751

Subsystem: Nucleotide interconversion